NADPH repair (prokaryotes) in Thalassiosira pseudonana
Subsystem of phaeogem Thalassiosira pseudonana, a genome-scale metabolic model of Thalassiosira pseudonana. It holds 3 reactions and 1 gene.

- NADPH + H2O → (R)-NADPHX in the cytosol. RXN-20456, no gene assigned.
- (R)-NADPHX → (S)-NADPHX in the cytosol. (6R)-6beta-hydroxy-1,4,5,6-tetrahydronicotinamide-adenine-dinucleotide-phosphate 6-epimerase, encoded by THAPSDRAFT_30178.
- NADPH + H2O → (S)-NADPHX in the cytosol. RXN-20457, no gene assigned.